# Cardiolipin Biosynthesis CL(i-13:0/14:0/i-14:0/i-17:0) (SMP0231516, PW233259)

Organism: Homo sapiens
Category: Metabolite Pathway / Metabolic

## Description
Cardiolipin (CL) is an important component of the inner mitochondrial membrane where it constitutes about 20% of the total lipid composition. It is essential for the optimal function of numerous enzymes that are involved in mitochondrial energy metabolism (Wikipedia). Cardiolipin biosynthesis occurs mainly in the mitochondria, but there also exists an alternative synthesis route for CDP-diacylglycerol that takes place in the endoplasmic reticulum. This second route may supplement this pathway. All membrane-localized enzymes are coloured dark green in the image. First, dihydroxyacetone phosphate (or glycerone phosphate) from glycolysis is used by the cytosolic enzyme glycerol-3-phosphate dehydrogenase [NAD(+)] to synthesize sn-glycerol 3-phosphate. Second, the mitochondrial outer membrane enzyme glycerol-3-phosphate acyltransferase esterifies an acyl-group to the sn-1 position of sn-glycerol 3-phosphate to form 1-acyl-sn-glycerol 3-phosphate (lysophosphatidic acid or LPA). Third, the enzyme 1-acyl-sn-glycerol-3-phosphate acyltransferase converts LPA into phosphatidic acid (PA or 1,2-diacyl-sn-glycerol 3-phosphate) by esterifying an acyl-group to the sn-2 position of the glycerol backbone. PA is then transferred to the inner mitochondrial membrane to continue cardiolipin synthesis. Fourth, magnesium-dependent phosphatidate cytidylyltransferase catalyzes the conversion of PA into CDP-diacylglycerol. Fifth, CDP-diacylglycerol--glycerol-3-phosphate 3-phosphatidyltransferase synthesizes phosphatidylglycerophosphate (PGP). Sixth, phosphatidylglycerophosphatase and protein-tyrosine phosphatase dephosphorylates PGP to form phosphatidylglycerol (PG). Last, cardiolipin synthase catalyzes the synthesis of cardiolipin by transferring a phosphatidyl group from a second CDP-diacylglycerol to PG. It requires a divalent metal cation cofactor.

## Proteins
Glycerol-3-phosphate dehydrogenase [NAD(+)], cytoplasmic (GPD1, P21695); 1-Acyl-sn-glycerol-3-phosphate acyltransferase epsilon (AGPAT5, Q9NUQ2); Phosphatidate cytidylyltransferase 2 (CDS2, O95674); CDP-diacylglycerol--glycerol-3-phosphate 3-phosphatidyltransferase, mitochondrial (PGS1, Q32NB8); Phosphatidylglycerophosphatase and protein-tyrosine phosphatase 1 (PTPMT1, Q8WUK0); Cardiolipin synthase (CRLS1, Q9UJA2); Glycerol-3-phosphate acyltransferase

## Genes in the diagram
GPAM

## Metabolites
CDP-DG(i-14:0/i-17:0); Coenzyme A; Cytidine monophosphate; Cytidine triphosphate; Dihydroxyacetone phosphate; Glycerol 3-phosphate; Hydrogen Ion; Isotridecanoyl-CoA; LysoPA(i-13:0/0:0); NAD; NADH; PG(16:0/16:0); Phosphate; Pyrophosphate; Tetradecanoyl-CoA ; Water

## Reactions among these elements
1. Dihydroxyacetone phosphate + NADH => Glycerol 3-phosphate + NAD; catalyst: Glycerol-3-phosphate dehydrogenase [NAD(+)], cytoplasmic (GPD1)
2. Isotridecanoyl-CoA + Glycerol 3-phosphate => Coenzyme A + LysoPA(i-13:0/0:0); catalyst: Glycerol-3-phosphate acyltransferase (GPAM)

## References
PMID 16678169, PMID 21173190, PMID 22409430, PMID 18238778, PMID 16460752, PMID 24549054, PMID 7772607, PMID 14702039, PMID 17974005